# Sulfur cycle - Bacteroides fragilis 638R
KEGG pathway bfg01320
Organism: Bacteroides fragilis 638R (Prokaryotes > Bacteria > Bacteroidota > Bacteroides)
The steps and any description are KEGG's general ones. This genome's genes are matched to them by orthology.
Class: Pathway map

[Reactions]
* Sulfate => Adenylyl sulfate. ATP + Sulfate <=> Diphosphate + Adenylyl sulfate (R00529, EC 2.7.7.4). Catalysed by sulfate adenylyltransferase subunit 1: cysN (BF638R_1680); sulfate adenylyltransferase subunit 2: cysD (BF638R_1679).
* Adenylyl sulfate => 3'-Phosphoadenylyl sulfate. ATP + Adenylyl sulfate <=> ADP + 3'-Phosphoadenylyl sulfate (R00509, EC 2.7.1.25). Catalysed by adenylylsulfate kinase: cysC (BF638R_1678).
* Hydrogen sulfide => L-Cysteine. O-Acetyl-L-serine + Hydrogen sulfide <=> L-Cysteine + Acetate (R00897, EC 2.5.1.47). Catalysed by cysteine synthase: BF638R_3285, cysK (BF638R_4523).

[Other genes on the map]
* BF638R_2700: conserved hypothetical membrane protein [K05908; EC 1.8.5.2]

[Modules complete in this genome]
* Cysteine biosynthesis, serine => cysteine (M00021)
